scoGEM: beta-Alanine metabolism
Organism: Streptomyces coelicolor A3(2)
4 reactions and 8 genes.
The model file names no subsystems; reactions are grouped by the subsystem or pathway that their identifiers have in BiGG, VMH, KEGG or MetaCyc, so a group may be only a fragment of its pathway.

1. Butyryl-CoA dehydrogenase (PCFO), EC 1.3.8.7
   FADH2 + Acryloyl-CoA → FAD + Propanoyl-CoA  (cytoplasm)
   Genes: SCI30A.11 or SCO2774 or SCO6787
   KEGG R00924; MetaNetX MNXR139009

2. malonate-semialdehyde dehydrogenase (3OXOR), EC 1.2.1.15
   H2O + Malonate semialdehyde + NAD+ ⇌ 2 H+ + Malonate + NADH  (cytoplasm)
   Rhea 20048; KEGG R01604; MetaNetX MNXR107083

3. 3-Aminopropanoate:2-oxoglutarate aminotransferase (APAT2r), EC 2.6.1.19, 2.6.1.55
   2-Oxoglutarate + beta-Alanine ⇌ L-Glutamate + Malonate semialdehyde  (cytoplasm)
   Genes: gabT or SCO6412 or SCO7034 or SC66T3.33
   KEGG R00908; MetaNetX MNXR95862

4. beta-alanine aminotransferase;beta-alanine transaminase (APATr), EC 2.6.1.18
   L-Alanine + Malonate semialdehyde ⇌ beta-Alanine + Pyruvate  (cytoplasm)
   Genes: SCO5655
   Rhea 14077; KEGG R00907; MetaNetX MNXR95865